Aminotransferases:Aromatic Pathway and More, A work in progress|Histidine Biosynthesis|Homogentisate pathway of aromatic compound degradation in an organism or community that the file does not name
Subsystem of MEintmetabat2538Balanced (celawson87/reverseEcology), a genome-scale metabolic model of an organism or community that the file does not name. It holds 3 reactions and 1 gene.

1. L-Tyrosine:2-oxoglutarate aminotransferase, EC 2.6.1.1, 2.6.1.1, 2.6.1.9, 2.6.1.5, 2.6.1.57, 2.6.1.9
   L-Tyrosine + 2-Oxoglutarate <=> L-Glutamate + p-hydroxyphenylpyruvate  (cytoplasm)
   Genes: kb|g.236108.CDS.571 and unknown gene

2. 5-Amino-2-oxopentanoate:2-oxoglutarate aminotransferase, EC 2.6.1.9
   2-Oxoglutarate + L-histidinol-phosphate <=> L-Glutamate + imidazole acetol-phosphate  (cytoplasm)
   Genes: kb|g.236108.CDS.571 and unknown gene

3. L-Phenylalanine:2-oxoglutarate aminotransferase, EC 2.6.1.1, 2.6.1.1, 2.6.1.9, 2.6.1.5, 2.6.1.57, 2.6.1.58, 2.6.1.9
   L-Phenylalanine + 2-Oxoglutarate <=> L-Glutamate + Phenylpyruvate  (cytoplasm)
   Genes: kb|g.236108.CDS.571 and unknown gene